Bile acid metabolism in Enterococcus faecium EnGen0321
Subsystem of AGORA2 Enterococcus faecium EnGen0321, a genome-scale metabolic model of Enterococcus faecium EnGen0321, version 2.01. It holds 7 reactions and 12 genes.

reaction | equation | compartment | EC | gene rule | PMID
7alpha,12alpha-dihydroxy-3-oxochol-4-enoate hydro-lyase | 7alpha,12alpha-Dihydroxy-3-oxochol-4-enoate ⇌ H2O + 12alpha-Hydroxy-3-oxochola-4,6-dienoate | cytosol | - | eno [WP_002292812.1] | -
Glycochenodeoxycholate hydrolysis by bile salt hydrolase (EC 3.5.1.24) | glycochenodeoxycholate + H2O → chenodeoxycholate + Glycine + H+ | extracellular space | - | 1158650.3.1128.peg or 1158650.3.1203.peg | -
Glycocholate hydrolysis by bile salt hydrolase (EC 3.5.1.24) | glycocholate + H2O → Cholate + Glycine + H+ | extracellular space | - | 1158650.3.1128.peg or 1158650.3.1203.peg | -
Glycodeoxycholate hydrolysis by bile salt hydrolase (EC 3.5.1.24) | Glycodeoxycholic Acid + H2O → deoxycholic acid + Glycine + H+ | extracellular space | - | E6A31_RS09695 [WP_002286484.1] or E6A31_RS09355 [WP_002295084.1] or WP_002289538.1 or E6A31_RS05555 [WP_002295461.1] or WP_002303477.1 or WP_002312527.1 or UKM_RS13605 or UKM_RS17495 or WP_033582396.1 | -
Taurochenodeoxycholate hydrolysis by bile salt hydrolase (EC 3.5.1.24, EC 3.5.1.74) | H2O + taurochenodeoxycholate → chenodeoxycholate + H+ + Taurine | extracellular space | - | 1158650.3.1128.peg or 1158650.3.1203.peg | -
Taurocholate hydrolysis by bile salt hydrolase (EC 3.5.1.24) | H2O + taurocholate → Cholate + H+ + Taurine | extracellular space | - | 1158650.3.1128.peg or 1158650.3.1203.peg | -
Taurodeoxycholate hydrolysis by bile salt hydrolase (EC 3.5.1.24) | H2O + Taurodeoxycholic acid → deoxycholic acid + Taurine | extracellular space | - | E6A31_RS05555 [WP_002295461.1] or WP_002289538.1 or E6A31_RS09695 [WP_002286484.1] or E6A31_RS09355 [WP_002295084.1] or UKM_RS13605 or WP_002312527.1 or WP_002303477.1 or WP_033582396.1 or UKM_RS17495 | -

Genes: eno, 1158650.3.1128.peg, 1158650.3.1203.peg, E6A31_RS09695, E6A31_RS09355, WP_002289538.1, E6A31_RS05555, WP_002303477.1, WP_002312527.1, UKM_RS13605, UKM_RS17495, WP_033582396.1